One subsystem of Lahtvee2016 - Automatically generated model for S. cerevisiae - ref2 (BioModels MODEL1511100019), a genome-scale metabolic model of Saccharomyces cerevisiae: 7 reactions.

- ATP + L-glutamate → ADP + D-alpha-glutamyl phosphate in the cytosol. Glutamate 5-kinase (EC 2.7.2.11), no gene assigned.
- NADH + D-alpha-glutamyl phosphate → NAD(+) + L-glutamate 5-semialdehyde + phosphate in the cytosol. Gamma-glutamyl phosphate reductase (EC 1.2.1.41), no gene assigned.
- L-glutamate 5-semialdehyde ⇌ (S)-1-pyrroline-5-carboxylate + H2O in the cytosol. Spontaneous conversion, no gene assigned.
- NADPH + (S)-1-pyrroline-5-carboxylate → NADP(+) + L-proline in the cytosol. Pyrroline-5-carboxylate reductase (EC 1.5.1.2), no gene assigned.
- NADPH + D-alpha-glutamyl phosphate → NADP(+) + L-glutamate 5-semialdehyde + phosphate in the cytosol. Gamma-glutamyl phosphate reductase (EC 1.2.1.41), no gene assigned.
- NAD(+) + L-proline → NADH + (S)-1-pyrroline-5-carboxylate in the mitochondria. Proline oxidase, mitochondrial (EC 1.5.99.8), no gene assigned.
- L-glutamate 5-semialdehyde ⇌ (S)-1-pyrroline-5-carboxylate + H2O in the mitochondria. Spontaneous conversion, no gene assigned.

Subsystem: Proline biosynthesis